Threonine and Lysine Metabolism in an organism or community that the file does not name
Subsystem of SRR9206394.asm1 (Gibbons-Lab/2021_microbiome_course_data), a genome-scale metabolic model of an organism or community that the file does not name. It holds 16 reactions and 21 genes.
The model file names no subsystems; reactions are grouped by the subsystem or pathway that their identifiers have in BiGG, VMH, KEGG or MetaCyc, so a group may be only a fragment of its pathway.

reaction | equation | compartment | EC | gene rule | PMID
Aminopropanol dehydrogenase reversible | Aminoacetone + H+ + NADH <=> 1-Aminopropan-2-ol + NAD+ | cytosol | 1.1.1.75, 2.3.1.37 | - | -
Aspartate kinase | L-Aspartate + ATP <=> 4-Phospho-L-aspartate + ADP | cytosol | 2.7.2.4 | k141_92_4 or k141_99_185 or k141_99_213 | -
Aspartate-semialdehyde dehydrogenase | L-Aspartate 4-semialdehyde + NADP+ + Phosphate <=> 4-Phospho-L-aspartate + H+ + NADPH | cytosol | 1.2.1.11 | k141_66_18 | -
L-allo-threonine dehydrogenase | L-Allo-threonine + NADP+ <=> L-2-Amino-3-oxobutanoate + H+ + NADPH | cytosol | 1.1.1.381 | k141_46_36 | -
Homoserine dehydrogenase (NADPH) | L-Homoserine + NADP+ <=> L-Aspartate 4-semialdehyde + H+ + NADPH | cytosol | 1.1.1.3 | k141_99_185 | -
Dihydrodipicolinate synthase | L-Aspartate 4-semialdehyde + Pyruvate => 2,3-Dihydrodipicolinate + 2 H2O + H+ | cytosol | - | k141_40_124 | -
Dihydrodipicolinate reductase (NADPH) | 2,3-Dihydrodipicolinate + H+ + NADPH => NADP+ + 2,3,4,5-Tetrahydrodipicolinate | cytosol | 1.3.1.26 | k141_59_50 | -
Tetrahydrodipicolinate succinylase | H2O + Succinyl-CoA + 2,3,4,5-Tetrahydrodipicolinate => CoA + N-Succinyl-2-L-amino-6-oxoheptanedioate | cytosol | 2.3.1.117 | k141_52_41 or k141_54_46 | -
Succinyldiaminopimelate transaminase | 2-Oxoglutarate + N-Succinyl-LL-2,6-diaminoheptanedioate <=> L-Glutamate + N-Succinyl-2-L-amino-6-oxoheptanedioate | cytosol | 2.6.1.17 | k141_64_18 or k141_74_26 or k141_95_40 or k141_99_198 or k141_99_261 | -
Succinyl-diaminopimelate desuccinylase | H2O + N-Succinyl-LL-2,6-diaminoheptanedioate => LL-2,6-Diaminoheptanedioate + Succinate | cytosol | 3.5.1.18 | k141_85_341 | -
Diaminopimelate epimerase | LL-2,6-Diaminoheptanedioate <=> Meso-2,6-Diaminoheptanedioate | cytosol | 5.1.1.7 | k141_51_158 | -
Diaminopimelate decarboxylase | Meso-2,6-Diaminoheptanedioate + H+ => CO2 + L-Lysine | cytosol | 4.1.1.20 | k141_92_3 | -
Lysine decarboxylase | H+ + L-Lysine => 1,5-Diaminopentane + CO2 | cytosol | 4.1.1.18 | k141_31_17 | -
L-allo-Threonine Aldolase | L-Allo-threonine => Acetaldehyde + Glycine | cytosol | - | k141_90_6 or k141_98_37 | -
Threonine synthase | H2O + O-Phospho-L-homoserine => Phosphate + L-Threonine | cytosol | 4.2.3.1 | k141_99_183 | -
Threonine aldolase | L-Threonine => Acetaldehyde + Glycine | cytosol | 4.1.2.48, 4.1.2.5 | k141_90_6 or k141_98_37 | -